A KEGG organism pathway
Organism: Idiomarina sp. OXR-189 (Prokaryotes > Bacteria > other Gammaproteobacteria > Idiomarina)
Projected from a reference pathway through KEGG orthologs, so not all of it need apply to this organism.
Only part of this genome's gene assignments is listed here.

## Reactions
- Enzyme N6-(dihydrolipoyl)lysine <=> Enzyme N6-(lipoyl)lysine. Enzyme N6-(dihydrolipoyl)lysine + NAD+ <=> Enzyme N6-(lipoyl)lysine + NADH + H+ (R07618, EC 1.8.1.4). Catalysed by dihydrolipoyl dehydrogenase: lpdA (UM402_02410).
- Phosphoenolpyruvate => Pyruvate. ATP + Pyruvate <=> ADP + Phosphoenolpyruvate (R00200, EC 2.7.1.40). Catalysed by pyruvate kinase: pyk (UM402_06620).
- Acetate <=> Acetyl adenylate. ATP + Acetate <=> Diphosphate + Acetyl adenylate (R00316, EC 6.2.1.1). Catalysed by acetyl-CoA synthetase: acs (UM402_03125).
- Acetyl adenylate <=> Acetyl-CoA. Acetyl adenylate + CoA <=> AMP + Acetyl-CoA (R00236, EC 6.2.1.1). Catalysed by acetyl-CoA synthetase: acs.
- Acetyl-CoA => Malonyl-CoA. ATP + Acetyl-CoA + HCO3- <=> ADP + Orthophosphate + Malonyl-CoA (R00742, EC 6.4.1.2). Catalysed by acetyl-CoA carboxylase, biotin carboxylase subunit: accC (UM402_11185).
- Oxaloacetate <=> Phosphoenolpyruvate. ATP + Oxaloacetate <=> ADP + Phosphoenolpyruvate + CO2 (R00341, EC 4.1.1.49). Catalysed by phosphoenolpyruvate carboxykinase (ATP): pckA (UM402_01495).
- Phosphoenolpyruvate => Pyruvate. Nucleoside triphosphate + Pyruvate <=> NDP + Phosphoenolpyruvate (R02320, EC 2.7.1.40). Catalysed by pyruvate kinase: pyk.
- Ethanol <=> Acetaldehyde. Ethanol + NAD+ <=> Acetaldehyde + NADH + H+ (R00754, EC 1.1.1.1). Catalysed by S-(hydroxymethyl)glutathione dehydrogenase / alcohol dehydrogenase: UM402_08840.

This pathway is Pyruvate metabolism - Idiomarina sp. OXR-189.
KEGG pathway idx00620
Class: Metabolism > Carbohydrate metabolism
